Stanieria-Cyanosphaera (paromita98/RECONSTRUCTION-OF-GENOME-SCALE-METABOLIC-MODEL): ascorbate glutathione cycle
Organism: Stanieria cyanosphaera
3 reactions and 2 genes.

- 2 H+ + 2 Ascorbate radical -> L-Ascorbate + Dehydroascorbate in the cytosol. rxn02280 (EC 1.11.1.11), no gene assigned.
- H2O2 + L-Ascorbate -> 2 H2O + Dehydroascorbate in the cytosol. L-Ascorbate:hydrogen-peroxide oxidoreductase (EC 1.11.1.11), no gene assigned.
- Oxidized glutathione + L-Ascorbate -> 2 GSH + Dehydroascorbate in the cytosol. Glutathione:dehydroascorbate oxidoreductase (EC 1.8.5.1), encoded by NC_019748_1_210708_211553 or NC_019748_1_513508_514470.

Genes: NC_019748_1_210708_211553, NC_019748_1_513508_514470